Purine metabolism in Gemmatimonas aurantiaca (strain T-27 / DSM 14586 / JCM 11422 / NBRC 100505)
Subsystem of Path2Models BMID000000140694, a genome-scale metabolic model of Gemmatimonas aurantiaca (strain T-27 / DSM 14586 / JCM 11422 / NBRC 100505). It holds 80 reactions and 86 genes.
The model assigns no subsystems; reactions are grouped by the KEGG pathway of their KEGG reaction, so a group may be only a fragment of its pathway. Arrows are two-way because the pipeline did not curate directions.

reaction | equation | compartment | EC | gene rule | PMID
MNXR4545_i: ATP:pyruvate 2-O-phosphotransferase | pyruvate + ATP ⇌ H(+) + ADP + phosphoenolpyruvate | intracellular | 2.7.1.40 | GAU_1104 or GAU_1643 or MetaCyc_GI3W_1116_MONOMER | -
MNXR59149_i: GTP:pyruvate 2-O-phosphotransferase | H(+) + pyruvate + GTP ⇌ H(+) + GDP(2-) + phosphoenolpyruvate | intracellular | 2.7.1.40 | GAU_1104 or GAU_1643 | -
MNXR55888_i: 2'-Deoxyguanosine 5'-diphosphate:oxidized-thioredoxin 2'-oxidoreductase | thioredoxin + GDP(2-) ⇌ thioredoxin disulfide + H2O + dGDP | intracellular | 1.17.4.1 | GAU_0942 or GAU_1748 or GAU_1749 | -
MNXR55214_i: ATP:dGMP phosphotransferase | dGDP + ADP ⇌ ATP + dGMP(2-) | intracellular | 2.7.4.12, 2.7.4.8 | GAU_1689 | -
MNXR3881_i: 2'-Deoxyguanosine 5'-monophosphate phosphohydrolase | H2O + dGMP(2-) ⇌ 2'-deoxyguanosine + phosphate | intracellular | 3.1.3.2, 3.1.3.31, 3.1.3.5, 3.1.3.6, 3.6.1.11 | GAU_1605 | -
MNXR4525_i: Deoxyguanosine:orthophosphate ribosyltransferase | guanine + 2-deoxy-alpha-D-ribose 1-phosphate(2-) ⇌ 2'-deoxyguanosine + phosphate | intracellular | 2.4.2.1, 2.4.2.4 | GAU_1398 or GAU_2354 | -
MNXR1527_i: ATP:deoxyguanosine 5'-phosphotransferase | H(+) + dGMP(2-) + ADP ⇌ ATP + 2'-deoxyguanosine | intracellular | 2.7.1.113, 2.7.1.74 | GAU_1605 | -
MNXR3894_i: 2'-Deoxyguanosine 5'-triphosphate diphosphohydrolase | H2O + dGTP(3-) ⇌ H(+) + diphosphate(3-) + dGMP(2-) | intracellular | 3.5.4.25, 3.6.1.-, 3.6.1.19, 3.6.1.23, 3.6.1.55, 3.6.1.56 | GAU_1448 or GAU_1572 | -
MNXR55597_i: 5-phosphoribosylamine:diphosphate phospho-alpha-D-ribosyltransferase (glutamate-amidating) | H2O + L-glutamine zwitterion + 5-phosphoribosyl diphosphate ⇌ diphosphate(3-) + 5-phosphonato-D-ribosylaminium(1-) + L-glutamate | intracellular | 2.4.2.14 | GAU_1738 or MetaCyc_GI3W_1769_MONOMER | -
MNXR32727_i: Xanthosine-5'-phosphate:L-glutamine amido-ligase (AMP-forming) | H2O + 5'-xanthylate(2-) + ATP + L-glutamine zwitterion ⇌ 2 H(+) + diphosphate(3-) + GMP(3-) + AMP + L-glutamate | intracellular | 6.3.4.1, 6.3.5.2 | GAU_1750 or MetaCyc_GI3W_1782_MONOMER | -
MNXR55855_i: 5'-Phosphoribosylformylglycinamide:L-glutamine amido-ligase (ADP-forming) | H2O + ATP + L-glutamine zwitterion + N(2)-formyl-N(1)-(5-phospho-D-ribosyl)glycinamide(2-) ⇌ H(+) + 2-(Formamido)-N1-(5-prime-phosphoribosyl)acetamidine + ADP + L-glutamate + phosphate | intracellular | 6.3.5.3 | GAU_1735 or GAU_1736 or GAU_1737 or MetaCyc_GI3W_1766_MONOMER or MetaCyc_GI3W_1767_MONOMER or MetaCyc_GI3W_1768_MONOMER | -
MNXR55853_i: 2-(Formamido)-N1-(5-phosphoribosyl)acetamidine cyclo-ligase (ADP-forming) | H(+) + ATP + 2-(Formamido)-N1-(5-prime-phosphoribosyl)acetamidine ⇌ H(+) + 5-amino-1-(5-phosphonato-D-ribosyl)imidazol-3-ium + ADP + phosphate | intracellular | 6.3.3.1 | GAU_1469 or MetaCyc_GI3W_1489_MONOMER | -
MNXR590_i: 5-amino-1-(5-phospho-D-ribosyl)imidazole:carbon-dioxide ligase (ADP-forming) | 2 H(+) + 5-carboxylatoamino-1-(5-O-phosphonato-D-ribosyl)imidazole(3-) + ADP + phosphate ⇌ ATP + 5-amino-1-(5-phosphonato-D-ribosyl)imidazol-3-ium + bicarbonate | intracellular | 6.3.4.18 | GAU_2219 or MetaCyc_GI3W_2268_MONOMER | -
MNXR592_i: 1-(5-phospho-D-ribosyl)-5-amino-4-imidazolecarboxylate carboxy-lyase | 2 H(+) + 5-amino-1-(5-phosphonato-D-ribosyl)imidazole-4-carboxylate ⇌ CO(2) + 5-amino-1-(5-phosphonato-D-ribosyl)imidazol-3-ium | intracellular | 4.1.1.21 | MetaCyc_GI3W_2267_MONOMER or MetaCyc_GI3W_2268_MONOMER | -
MNXR1064_i: ATP:carbamate phosphotransferase | 2 H(+) + carbamoyl phosphate(2-) + ADP ⇌ CO(2) + NH4(+) + ATP | intracellular | 2.7.2.2 | - | -
MNXR1403_i: Deoxyadenosine aminohydrolase | H(+) + H2O + 2'-deoxyadenosine ⇌ NH4(+) + 2'-deoxyinosine | intracellular | 3.5.4.17, 3.5.4.4 | GAU_2355 or MetaCyc_GI3W_2405_MONOMER | -
MNXR4527_i: Deoxyinosine:orthophosphate ribosyltransferase | hypoxanthine + 2-deoxy-alpha-D-ribose 1-phosphate(2-) ⇌ phosphate + 2'-deoxyinosine | intracellular | 2.4.2.1, 2.4.2.4 | GAU_1398 or GAU_2354 | -
MNXR466_i: Adenosine aminohydrolase | H(+) + H2O + adenosine ⇌ NH4(+) + inosine | intracellular | 3.5.4.4 | GAU_2355 or MetaCyc_GI3W_2405_MONOMER | -
MNXR3873_i: Inosine 5'-monophosphate phosphohydrolase | inosine + phosphate ⇌ IMP(2-) + H2O | intracellular | 3.1.3.1, 3.1.3.31, 3.1.3.5 | GAU_1605 | -
MNXR54990_i: IMP:L-aspartate ligase (GDP-forming) | H(+) + IMP(2-) + L-aspartate(1-) + GTP ⇌ 2 H(+) + GDP(2-) + N(6)-(1,2-dicarboxylatoethyl)-AMP(4-) + phosphate | intracellular | 6.3.4.4 | GAU_0907 or MetaCyc_GI3W_919_MONOMER | -
MNXR514_i: N6-(1,2-dicarboxyethyl)AMP AMP-lyase (fumarate-forming) | AMP + fumarate(2-) ⇌ N(6)-(1,2-dicarboxylatoethyl)-AMP(4-) | intracellular | 4.3.2.2 | GAU_1731 or MetaCyc_GI3W_1762_MONOMER | -
MNXR55568_i: ATP:GMP phosphotransferase | H(+) + GMP(3-) + ATP ⇌ GDP(2-) + ADP | intracellular | 2.7.4.8 | GAU_1689 or MetaCyc_GI3W_1718_MONOMER | -
MNXR59154_i: polyribonucleotide:phosphate guanylyltransferase | A 3'-phosphopolynucleotide + phosphate ⇌ GDP(2-) + A 3'-phosphopolynucleotide | intracellular | 2.7.7.8 | GAU_1764 | -
MNXR59152_i: polyribonucleotide:phosphate adenylyltransferase | A 3'-phosphopolynucleotide + phosphate ⇌ A 3'-phosphopolynucleotide + ADP | intracellular | 2.7.7.8 | GAU_1764 | -
MNXR59150_i: ATP:polynucleotide adenylyltransferase | ATP + A 3'-phosphopolynucleotide ⇌ diphosphate(3-) + A 3'-phosphopolynucleotide | intracellular | 2.7.7.19, 2.7.7.48, 2.7.7.6 | GAU_0855 or GAU_0856 or GAU_1973 | -
MNXR59156_i: GTP:RNA guanylyltransferase (DNA-directed) | A 3'-phosphopolynucleotide + GTP ⇌ diphosphate(3-) + A 3'-phosphopolynucleotide | intracellular | 2.7.7.48, 2.7.7.6 | GAU_0855 or GAU_0856 or GAU_1973 | -
MNXR485_i: ATP diphosphate-lyase (cyclizing; 3',5'-cyclic-AMP-forming) | ATP ⇌ diphosphate(3-) + 3',5'-cyclic AMP(1-) | intracellular | 4.6.1.1 | GAU_2417 or MetaCyc_GI3W_2468_MONOMER | -
MNXR14582_i: Deoxyadenosine 5'-triphosphate:DNA deoxynucleotidyltransferase (DNA-directed) | diphosphate(3-) + DNA ⇌ dATP + DNA | intracellular | 2.7.7.7 | GAU_0002 or GAU_0010 or GAU_0737 or GAU_1112 or GAU_1880 or GAU_2225 or GAU_2562 or GAU_3913 | -
MNXR55765_i: ATP:dADP phosphotransferase | ATP + dADP ⇌ dATP + ADP | intracellular | 2.7.4.6 | GAU_1643 or GAU_1104 or MetaCyc_GI3W_1672_MONOMER | -
MNXR59224_i: dATP:pyruvate 2-O-phosphotransferase | pyruvate + dATP ⇌ H(+) + dADP + phosphoenolpyruvate | intracellular | 2.7.1.40 | GAU_1104 or GAU_1643 | -
MNXR55886_i: 2'-Deoxyadenosine 5'-diphosphate:oxidized-thioredoxin 2'-oxidoreductase | thioredoxin + ADP ⇌ thioredoxin disulfide + H2O + dADP | intracellular | 1.17.4.1 | GAU_0942 or GAU_1748 or GAU_1749 or MetaCyc_GI3W_954_MONOMER or MetaCyc_GI3W_1780_MONOMER or MetaCyc_GI3W_1781_MONOMER | -
MNXR55198_i: ATP:dAMP phosphotransferase | dADP + ADP ⇌ ATP + dAMP | intracellular | 2.7.4.11, 2.7.4.3 | GAU_0894 | -
MNXR3879_i: 2'-Deoxyadenosine 5'-monophosphate phosphohydrolase | H2O + dAMP ⇌ 2'-deoxyadenosine + phosphate | intracellular | 3.1.3.5 | GAU_1605 | -
MNXR4523_i: Deoxyadenosine:orthophosphate ribosyltransferase | adenine + 2-deoxy-alpha-D-ribose 1-phosphate(2-) ⇌ 2'-deoxyadenosine + phosphate | intracellular | 2.4.2.1, 2.4.2.4 | GAU_1398 or GAU_2354 | -
MNXR1405_i: ATP:deoxyadenosine 5'-phosphotransferase | H(+) + dAMP + ADP ⇌ ATP + 2'-deoxyadenosine | intracellular | 2.7.1.74, 2.7.1.76 | GAU_1605 | -
MNXR59293_i: dGTP:pyruvate 2-O-phosphotransferase | pyruvate + dGTP(3-) ⇌ H(+) + dGDP + phosphoenolpyruvate | intracellular | 2.7.1.40 | GAU_1104 or GAU_1643 | -
MNXR55762_i: ATP:dGDP phosphotransferase | H(+) + ATP + dGDP ⇌ dGTP(3-) + ADP | intracellular | 2.7.4.6 | GAU_1643 or GAU_1104 or MetaCyc_GI3W_1672_MONOMER | -
MNXR14583_i: Deoxyguanosine 5'-triphosphate:DNA deoxynucleotidyltransferase (DNA-directed) | diphosphate(3-) + DNA ⇌ dGTP(3-) + DNA | intracellular | 2.7.7.7 | GAU_0002 or GAU_0010 or GAU_0737 or GAU_1112 or GAU_1880 or GAU_2225 or GAU_2562 or GAU_3913 | -
MNXR54984_i: AMP:diphosphate phospho-D-ribosyltransferase | adenine + 5-phosphoribosyl diphosphate ⇌ diphosphate(3-) + AMP | intracellular | 2.4.2.7, 2.4.2.8 | GAU_1608 or MetaCyc_GI3W_1636_MONOMER | -
MNXR2788_i: Xanthosine-5'-phosphate:ammonia ligase (AMP-forming) | 2 H(+) + diphosphate(3-) + GMP(3-) + AMP ⇌ NH4(+) + 5'-xanthylate(2-) + ATP | intracellular | 6.3.4.1, 6.3.5.2 | GAU_1750 or MetaCyc_GI3W_1782_MONOMER | -
MNXR3100_i: IMP:NAD+ oxidoreductase | H(+) + NADH(2-) + 5'-xanthylate(2-) ⇌ IMP(2-) + H2O + NAD(+) | intracellular | 1.1.1.205 | GAU_2451 or MetaCyc_GI3W_2502_MONOMER | -
MNXR55640_i: IMP:diphosphate phospho-D-ribosyltransferase | hypoxanthine + 5-phosphoribosyl diphosphate ⇌ diphosphate(3-) + IMP(2-) | intracellular | 2.4.2.8 | GAU_1392 or MetaCyc_GI3W_1411_MONOMER | -
MNXR3904_i: Inosine 5'-triphosphate pyrophosphohydrolase | H2O + ITP(3-) ⇌ H(+) + diphosphate(3-) + IMP(2-) | intracellular | 3.6.1.-, 3.6.1.19, 3.6.1.8 | GAU_1448 or GAU_1572 | -
MNXR3099_i: IMP 1,2-hydrolase (decyclizing) | IMP(2-) + H2O ⇌ 5-formamido-1-(5-phospho-D-ribosyl)imidazole-4-carboxamide(2-) | intracellular | 2.1.2.3, 3.5.4.10 | GAU_1279 or MetaCyc_GI3W_1295_MONOMER | -
MNXR588_i: 10-Formyltetrahydrofolate:5'-phosphoribosyl-5-amino-4-imidazolecarboxamide formyltransferase | 10-formyltetrahydrofolate(2-) + 5-amino-1-(5-phospho-D-ribosyl)imidazole-4-carboxamide(2-) ⇌ 5-formamido-1-(5-phospho-D-ribosyl)imidazole-4-carboxamide(2-) + (6S)-5,6,7,8-tetrahydrofolate | intracellular | 2.1.2.3 | GAU_1279 or GAU_1280 or GAU_3742 or MetaCyc_GI3W_1295_MONOMER | -
MNXR589_i: 5-formaminoimidazole-4-carboxamide-1-beta-D-ribofuranosyl 5'-monophosphate synthetase | ATP + 5-amino-1-(5-phospho-D-ribosyl)imidazole-4-carboxamide(2-) + formate ⇌ 5-formamido-1-(5-phospho-D-ribosyl)imidazole-4-carboxamide(2-) + ADP + phosphate | intracellular | 6.3.4.- | GAU_1279 | -
MNXR2551_i: 10-Formyltetrahydrofolate:5'-phosphoribosylglycinamide formyltransferase | H(+) + N(2)-formyl-N(1)-(5-phospho-D-ribosyl)glycinamide(2-) + (6S)-5,6,7,8-tetrahydrofolate ⇌ 10-formyltetrahydrofolate(2-) + N(1)-(5-phospho-D-ribosyl)glycinamide(1-) | intracellular | 2.1.2.2 | GAU_1280 or GAU_1279 or GAU_3742 or MetaCyc_GI3W_1296_MONOMER | -
MNXR4421_i: 5-Phospho-D-ribosylamine:glycine ligase (ADP-forming) | H(+) + N(1)-(5-phospho-D-ribosyl)glycinamide(1-) + ADP + phosphate ⇌ glycine + ATP + 5-phosphonato-D-ribosylaminium(1-) | intracellular | 6.3.4.13 | GAU_2433 or MetaCyc_GI3W_2484_MONOMER | -
MNXR56494_i: 5'-Inosinate phosphoribohydrolase | hypoxanthine + D-ribose 5-phosphate ⇌ IMP(2-) + H2O | intracellular | 3.2.2.12 | GAU_1392 | -
MNXR56050_i: XMP:pyrophosphate phosphoribosyltransferase | 9H-xanthine + 5-phosphoribosyl diphosphate ⇌ diphosphate(3-) + 5'-xanthylate(2-) | intracellular | 2.4.2.22, 2.4.2.8 | GAU_1392 | -
MNXR55611_i: GMP:diphosphate 5-phospho-alpha-D-ribosyltransferase | guanine + 5-phosphoribosyl diphosphate ⇌ diphosphate(3-) + GMP(3-) | intracellular | 2.4.2.22, 2.4.2.7, 2.4.2.8 | GAU_1392 or GAU_1608 or MetaCyc_GI3W_1411_MONOMER | -
MNXR3882_i: Guanosine 5'-monophosphate phosphohydrolase | guanosine + phosphate ⇌ GMP(3-) + H2O | intracellular | 3.1.3.1, 3.1.3.2, 3.1.3.25, 3.1.3.31, 3.1.3.5, 3.1.3.6, 3.6.1.11 | GAU_1605 | -
MNXR3897_i: GTP diphosphohydrolase (diphosphate-forming) | H2O + GTP ⇌ H(+) + diphosphate(3-) + GMP(3-) | intracellular | 3.5.4.25, 3.6.1.19, 3.6.1.55, 3.6.1.8, 3.6.1.9 | GAU_1448 or GAU_1572 | -
MNXR3896_i: XTP pyrophosphohydrolase | H(+) + diphosphate(3-) + 5'-xanthylate(2-) ⇌ XTP(3-) + H2O | intracellular | 3.6.1.-, 3.6.1.19 | GAU_1448 or GAU_1572 | -
MNXR55792_i: 2'-Deoxyinosine-5'-triphosphate pyrophosphohydrolase | dITP + H2O ⇌ H(+) + diphosphate(3-) + dIMP | intracellular | 3.6.1.-, 3.6.1.19 | GAU_1448 or GAU_1572 | -
MNXR2843_i: GTP diphosphate-lyase (cyclizing; 3',5'-cyclic-GMP-forming) | diphosphate(3-) + 3',5'-cyclic GMP(1-) ⇌ GTP | intracellular | 4.6.1.1, 4.6.1.2 | GAU_2417 | -
MNXR54985_i: 1-(5'-Phosphoribosyl)-5-amino-4-imidazolecarboxamide:pyrophosphate phosphoribosyltransferase | 5-phosphoribosyl diphosphate + 5-amino-4-imidazolecarboxyamide ⇌ diphosphate(3-) + 5-amino-1-(5-phospho-D-ribosyl)imidazole-4-carboxamide(2-) | intracellular | 2.4.2.7 | GAU_1608 | -
MNXR515_i: 1-(5'-Phosphoribosyl)-5-amino-4-(N-succinocarboxamide)-imidazole AMP-lyase | (2S)-2-[5-amino-1-(5-O-phosphonato-beta-D-ribosyl)imidazole-4-carboxamido]succinate ⇌ 5-amino-1-(5-phospho-D-ribosyl)imidazole-4-carboxamide(2-) + fumarate(2-) | intracellular | 4.3.2.2 | GAU_1731 or MetaCyc_GI3W_1762_MONOMER | -
MNXR55843_i: guanosine-3',5'-bis(diphosphate) 3'-diphosphohydrolase | H(+) + guanosine 3',5'-bis(diphosphate) + H2O ⇌ diphosphate(3-) + GDP(2-) | intracellular | 3.1.7.2 | MetaCyc_GI3W_1991_MONOMER | -
MNXR55757_i: ATP:GDP phosphotransferase | H(+) + GTP + ADP ⇌ ATP + GDP(2-) | intracellular | 2.7.4.6, 2.7.4.8 | GAU_1643 or GAU_1104 or MetaCyc_GI3W_1672_MONOMER | -
MNXR3872_i: Xanthosine 5'-phosphate phosphohydrolase | H2O + 5'-xanthylate(2-) ⇌ xanthosine + phosphate | intracellular | 3.1.3.5 | GAU_1605 or MetaCyc_GI3W_2407_MONOMER | -
MNXR4528_i: Xanthosine:orthophosphate ribosyltransferase | 9H-xanthine + alpha-D-ribose 1-phosphate(2-) ⇌ xanthosine + phosphate | intracellular | 2.4.2.-, 2.4.2.1 | GAU_1398 or GAU_2354 or MetaCyc_GI3W_1417_MONOMER or MetaCyc_GI3W_2404_MONOMER | -
MNXR4526_i: inosine:phosphate alpha-D-ribosyltransferase | hypoxanthine + alpha-D-ribose 1-phosphate(2-) ⇌ inosine + phosphate | intracellular | 2.4.2.1, 2.4.2.15, 2.4.2.44 | GAU_1398 or GAU_2354 | -
MNXR55861_i: ATP:D-ribose-5-phosphate diphosphotransferase | H(+) + AMP + 5-phosphoribosyl diphosphate ⇌ ATP + D-ribose 5-phosphate | intracellular | 2.7.6.1 | GAU_1219 or MetaCyc_GI3W_1232_MONOMER | -
MNXR55844_i: D-Ribose 1,5-phosphomutase | alpha-D-ribose 1-phosphate(2-) ⇌ D-ribose 5-phosphate | intracellular | 5.4.2.2, 5.4.2.7 | GAU_1450 or GAU_1648 or GAU_2920 or MetaCyc_GI3W_1470_MONOMER | -
MNXR54983_i: ADP-ribose ribophosphohydrolase | H2O + ADP-D-ribose ⇌ 2 H(+) + AMP + D-ribose 5-phosphate | intracellular | 3.6.1.-, 3.6.1.13, 3.6.1.21, 3.6.1.53 | GAU_3916 or MetaCyc_GI3W_3970_MONOMER | -
MNXR4425_i: 1-(5-Phosphoribosyl)-5-amino-4-carboxyimidazole:L-aspartate ligase (ADP-forming) | H(+) + (2S)-2-[5-amino-1-(5-O-phosphonato-beta-D-ribosyl)imidazole-4-carboxamido]succinate + ADP + phosphate ⇌ ATP + L-aspartate(1-) + 5-amino-1-(5-phosphonato-D-ribosyl)imidazole-4-carboxylate | intracellular | 6.3.2.6 | GAU_1732 or MetaCyc_GI3W_1763_MONOMER | -
MNXR591_i: 5-carboxyamino-1-(5-phospho-D-ribosyl)imidazole carboxymutase | 5-amino-1-(5-phosphonato-D-ribosyl)imidazole-4-carboxylate ⇌ 5-carboxylatoamino-1-(5-O-phosphonato-D-ribosyl)imidazole(3-) | intracellular | 5.4.99.18 | GAU_2218 or MetaCyc_GI3W_2267_MONOMER | -
MNXR883_i: ATP:ADP phosphatransferase | ATP + ADP ⇌ ATP + ADP | intracellular | 2.4.2.12, 2.7.4.6, 3.6.4.10 | GAU_1643 or GAU_1104 | -
MNXR479_i: ATP:AMP phosphotransferase | AMP + ATP ⇌ 2 ADP | intracellular | 2.7.4.3 | GAU_0894 or MetaCyc_GI3W_906_MONOMER | -
MNXR55766_i: ATP:IDP phosphotransferase | H(+) + ATP + IDP ⇌ ITP(3-) + ADP | intracellular | 2.7.4.6 | GAU_1643 | -
MNXR55609_i: guanosine 3'-diphosphate 5'-triphosphate 5'-phosphohydrolase | 2 H(+) + guanosine 3',5'-bis(diphosphate) + phosphate ⇌ H(+) + guanosine 3'-diphosphate 5'-triphosphate + H2O | intracellular | 3.6.1.11, 3.6.1.40 | GAU_2371 or MetaCyc_GI3W_2421_MONOMER | -
MNXR55610_i: ATP:GTP 3'-diphosphotransferase | H(+) + AMP + guanosine 3'-diphosphate 5'-triphosphate ⇌ ATP + GTP | intracellular | 2.7.6.5 | GAU_1955 or MetaCyc_GI3W_1991_MONOMER | -
MNXR55758_i: ATP:dIDP phosphotransferase | dIDP + ATP ⇌ dITP + ADP | intracellular | 2.7.4.6 | GAU_1643 | -
MNXR486_i: ATP:adenosine 5'-phosphotransferase | H(+) + AMP + ADP ⇌ adenosine + ATP | intracellular | 2.7.1.20, 2.7.1.74 | GAU_1605 | -
MNXR3880_i: Adenosine 5'-monophosphate phosphohydrolase | adenosine + phosphate ⇌ AMP + H2O | intracellular | 3.1.3.1, 3.1.3.2, 3.1.3.31, 3.1.3.5, 3.1.3.6, 3.6.1.11, 3.6.1.5, 3.6.1.9 | GAU_1605 | -
MNXR4522_i: Adenosine:phosphate alpha-D-ribosyltransferase | adenosine + phosphate ⇌ adenine + alpha-D-ribose 1-phosphate(2-) | intracellular | 2.4.2.1, 2.4.2.28 | GAU_1398 or GAU_2354 | -
MNXR56080_i: Adenosine ribohydrolase | H2O + adenosine ⇌ adenine + beta-D-ribose | intracellular | 3.2.2.1, 3.2.2.7, 3.2.2.8 | GAU_1398 or GAU_2354 | -
MNXR4524_i: guanosine:phosphate alpha-D-ribosyltransferase | guanine + alpha-D-ribose 1-phosphate(2-) ⇌ guanosine + phosphate | intracellular | 2.4.2.1, 2.4.2.15 | GAU_1398 or GAU_2354 or MetaCyc_GI3W_1417_MONOMER or MetaCyc_GI3W_2404_MONOMER | -
MNXR892_i: ATP phosphohydrolase | H2O + ATP ⇌ H(+) + ADP + phosphate | intracellular | 3.6.3.6 | MetaCyc_GI3W_1945_MONOMER | -